NT5022 (franciscozorrilla/melanie_screen_GEMs): Methionine Metabolism
Organism: an organism or community that the file does not name
19 reactions and 11 genes.
The model file names no subsystems; reactions are grouped by the subsystem or pathway that their identifiers have in BiGG, VMH, KEGG or MetaCyc, so a group may be only a fragment of its pathway.

1. Adenosylhomocysteinase (AHCi), EC 3.3.1.1
   S-Adenosyl-L-homocysteine + H2O <=> Adenosine + L-Homocysteine  (cytosol)

2. Cystathionine beta synthase (CYSTS), EC 4.2.1.22
   L-Homocysteine + L-Serine => L-Cystathionine + H2O  (cytosol)
   Genes: NZ_CP028341_1_501

3. Cystathionine g lyase (CYSTGL), EC 4.4.1.1
   L-Cystathionine + H2O => 2-Oxobutanoate + L-Cysteine + Ammonium  (cytosol)
   Genes: NZ_CP028341_1_520

4. Metb1 (METB1), EC 2.5.1.48
   L-Cysteine + O Acetyl L homoserine => Acetate + L-Cystathionine + H+  (cytosol)
   Genes: NZ_CP028341_1_520

5. Cystathionine b-lyase (CYSTL), EC 4.4.1.8
   L-Cystathionine + H2O => L-Homocysteine + Ammonium + Pyruvate  (cytosol)
   Genes: NZ_CP028341_1_520 or NZ_CP028341_1_660

6. Homocysteine Methyltransferase (HCYSMT2), EC 2.1.1.10
   L-Homocysteine + S-Methyl-L-methionine => H+ + 2 L-Methionine  (cytosol)

7. Methionine adenosyltransferase (METAT), EC 2.5.1.6
   ATP + H2O + L-Methionine => S-Adenosyl-L-methionine + Phosphate + Diphosphate  (cytosol)
   Genes: NZ_CP028341_1_555

8. Methionine synthase (METS), EC 2.1.1.13
   5-Methyltetrahydrofolate + L-Homocysteine => H+ + L-Methionine + 5,6,7,8-Tetrahydrofolate  (cytosol)
   Genes: NZ_CP028341_1_854

9. METS (METS_1), EC 2.1.1.13
   5-Methyltetrahydrofolate + L-Homocysteine => L-Methionine + 5,6,7,8-Tetrahydrofolate  (cytosol)
   Genes: NZ_CP028341_1_854

10. O-succinylhomoserine lyase (L-cysteine) (SHSL1), EC 2.5.1.48
   L-Cysteine + O-Succinyl-L-homoserine => L-Cystathionine + H+ + Succinate  (cytosol)
   Genes: NZ_CP028341_1_502 or NZ_CP028341_1_520 or NZ_CP028341_1_612

11. S-adenosylhomocysteine nucleosidase (AHCYSNS), EC 3.2.2.9
   S-Adenosyl-L-homocysteine + H2O => Adenine + S-Ribosyl-L-homocysteine  (cytosol)
   Genes: NZ_CP028341_1_284

12. S-ribosylhomocysteine cleavage enzyme (RHCCE), EC 4.4.1.21
   S-Ribosyl-L-homocysteine => 4,5-dihydroxy-2,3-pentanedione + L-Homocysteine  (cytosol)
   Genes: NZ_CP028341_1_504

13. 4,5-dihydroxy-2,3-pentanedione cyclization (spontaneous) (DHPTDCs2)
   4,5-dihydroxy-2,3-pentanedione => (2R,4S)-2-methyl-2,4-dihydroxydihydrofuran-3-one  (cytosol)
   Genes: none (spontaneous)

14. (2R,4S)-2-methyl-2,3,3,4-tetrahydroxytetrahydrofuran synthesis (spontaneous) (MTHTHFSs)
   H2O + (2R,4S)-2-methyl-2,4-dihydroxydihydrofuran-3-one => (2R,4S)-2-methyl-2,3,3,4-tetrahydroxytetrahydrofuran  (cytosol)
   Genes: none (spontaneous)

15. Homoserine O trans acetylase (HSERTA), EC 2.3.1.31
   Acetyl-CoA + L-Homoserine <=> CoA + O Acetyl L homoserine  (cytosol)
   Genes: NZ_CP028341_1_1598 or NZ_CP028341_1_612

16. O acetylhomoserine  thiol  lyase (AHSERL2), EC 2.5.1.49
   Hydrogen sulfide + O Acetyl L homoserine => Acetate + H+ + L-Homocysteine  (cytosol)
   Genes: NZ_CP028341_1_424 or NZ_CP028341_1_520 or NZ_CP028341_1_612

17. Homoserine O-succinyltransferase (HSST), EC 2.3.1.46
   L-Homoserine + Succinyl-CoA => CoA + O-Succinyl-L-homoserine  (cytosol)
   Genes: NZ_CP028341_1_1598

18. O-succinylhomoserine lyase (H2S) (SHSL2r), EC 2.5.1.48
   Hydrogen sulfide + O-Succinyl-L-homoserine => H+ + L-Homocysteine + Succinate  (cytosol)
   Genes: NZ_CP028341_1_520 or NZ_CP028341_1_612

19. O succinylhomoserine lyase  elimination   reversible (SHSL4r), EC 4.2.99.9
   H2O + O-Succinyl-L-homoserine => 2-Oxobutanoate + H+ + Ammonium + Succinate  (cytosol)
   Genes: NZ_CP028341_1_502 or NZ_CP028341_1_520